One subsystem of GCA_003697165.2 (dienerlab/2026_strain_course), a genome-scale metabolic model of an organism or community that the file does not name: 7 reactions and 7 genes.

- H2O + L-Arginine → NH3 + Citrulline in the cytosol. L-Arginine iminohydrolase (EC 3.5.3.6), no gene assigned.
- L-Glutamine ⇌ D-Glutamine in the cytosol. glutamine racemase (EC 5.1.1.10, 5.1.1.1), encoded by CP033092_2_2262 or CP033092_2_2653 or CP033092_2_4226 or CP033092_2_705 or CP033092_2_938 or CP033092_2_965.
- L-Serine ⇌ D-Serine in the cytosol. serine racemase (EC 5.1.1.10, 5.1.1.1), encoded by CP033092_2_2262 or CP033092_2_2653 or CP033092_2_4226 or CP033092_2_705 or CP033092_2_938 or CP033092_2_965.
- Ornithine ⇌ D-Ornithine in the cytosol. ornithine racemase (EC 5.1.1.10, 5.1.1.1), encoded by CP033092_2_2262 or CP033092_2_2653 or CP033092_2_4226 or CP033092_2_705 or CP033092_2_938 or CP033092_2_965.
- L-Cysteine ⇌ D-Cysteine in the cytosol. 2-Amino-3-mercaptopropionic acid racemase (EC 5.1.1.10, 5.1.1.1), encoded by CP033092_2_2262 or CP033092_2_2653 or CP033092_2_4226 or CP033092_2_705 or CP033092_2_938 or CP033092_2_965.
- Carbamoylphosphate + Ornithine → Phosphate + H+ + Citrulline in the cytosol. Carbamoyl-phosphate:L-ornithine carbamoyltransferase (EC 2.1.3.3), encoded by CP033092_2_3938.
- L-Amino acid ⇌ D-Amino acid in the cytosol. amino-acid racemase (EC 5.1.1.10, 5.1.1.1), encoded by CP033092_2_2262 or CP033092_2_2653 or CP033092_2_4226 or CP033092_2_705 or CP033092_2_938 or CP033092_2_965.

Genes: CP033092_2_2262, CP033092_2_2653, CP033092_2_4226, CP033092_2_705, CP033092_2_938, CP033092_2_965, CP033092_2_3938

Subsystem: L-ornithine degradation II (Stickland reaction)